L-phenylalanine degradation II (anaerobic) in Nostoc punctiforme
Subsystem of Nostoc-punctiforme (paromita98/RECONSTRUCTION-OF-GENOME-SCALE-METABOLIC-MODEL), a genome-scale metabolic model of Nostoc punctiforme. It holds 6 reactions and 4 genes.

- 2-Oxoglutarate + L-Tryptophan ⇌ L-Glutamate + Indolepyruvate in the cytosol. L-Tryptophan:2-oxoglutarate aminotransferase (EC 2.6.1.1, 2.6.1.57, 2.6.1.27), encoded by NC_010628_1_241149_239992.
- 2-Oxoglutarate + L-Phenylalanine ⇌ L-Glutamate + Phenylpyruvate in the cytosol. L-Phenylalanine:2-oxoglutarate aminotransferase (EC 2.6.1.1, 2.6.1.57, 2.6.1.27), encoded by NC_010628_1_241149_239992 or NC_010628_1_4978524_4977415.
- 2-Oxoglutarate + 5-Hydroxy-L-tryptophan ⇌ L-Glutamate + 5-Hydroxyindolepyruvate in the cytosol. 5-Hydroxy-L-tryptophan:2-oxoglutarate aminotransferase (EC 2.6.1.1, 2.6.1.57, 2.6.1.27), encoded by NC_010628_1_241149_239992.
- H+ + Phenylpyruvate → CO2 + alpha-Tolualdehyde in the cytosol. phenylpyruvate carboxy-lyase (phenylacetaldehyde-forming) (EC 4.1.1.43), no gene assigned.
- H2O + NAD + alpha-Tolualdehyde ⇌ H+ + NADH + PACT in the cytosol. Phenylacetaldehyde:NAD+ oxidoreductase (EC 1.2.1.39), encoded by NC_010628_1_1438397_1439881 or NC_010628_1_6551287_6552795.
- H+ + Indolepyruvate → CO2 + Indoleacetaldehyde in the cytosol. 3-(indol-3-yl)pyruvate carboxy-lyase [(2-indol-3-yl)acetaldehyde-forming] (EC 4.1.1.74), no gene assigned.